# Metabolic pathways - Salinimonas marina (part 4 of 6)
KEGG pathway smaa01100
Organism: Salinimonas marina (Prokaryotes > Bacteria > other Gammaproteobacteria > Salinimonas)
Projected from a reference pathway through KEGG orthologs, so not all of it need apply to this organism.
Only part of this genome's gene assignments is listed here.

## Pantothenate biosynthesis, valine/L-aspartate => pantothenate (module M00119, partly present)
Step 2: 3-Methyl-2-oxobutanoic acid <=> 2-Dehydropantoate. 5,10-Methylenetetrahydrofolate + 3-Methyl-2-oxobutanoic acid + H2O <=> Tetrahydrofolate + 2-Dehydropantoate (R01226, EC 2.1.2.11). Catalysed by 3-methyl-2-oxobutanoate hydroxymethyltransferase: panB (IT774_01400).
Step 3: 2-Dehydropantoate <=> (R)-Pantoate. (R)-Pantoate + NADP+ <=> 2-Dehydropantoate + NADPH + H+ (R02472, EC 1.1.1.169). Catalysed by 2-dehydropantoate 2-reductase: IT774_11880.
Step 4: New starting compound: L-Aspartate <=> beta-Alanine. L-Aspartate <=> beta-Alanine + CO2 (R00489, EC 4.1.1.15). Catalysed by glutamate decarboxylase: panP (IT774_01390).
Step 5: (R)-Pantoate + beta-Alanine <=> Pantothenate. Reaction R02473.

## Biotin biosynthesis, pimeloyl-ACP/CoA => biotin (module M00123, partly present)
Step 1: Pimeloyl-[acyl-carrier protein] <=> 8-Amino-7-oxononanoate. Pimeloyl-[acyl-carrier protein] + L-Alanine <=> 8-Amino-7-oxononanoate + Acyl-carrier protein + CO2 (R10124, EC 2.3.1.47). Catalysed by 8-amino-7-oxononanoate synthase: IT774_11140.
Step 2: New starting compound: Pimeloyl-CoA <=> 8-Amino-7-oxononanoate. Pimeloyl-CoA + L-Alanine <=> 8-Amino-7-oxononanoate + CoA + CO2 (R03210, EC 2.3.1.47). Catalysed by 8-amino-7-oxononanoate synthase: IT774_11140.
Step 3: 8-Amino-7-oxononanoate <=> 7,8-Diaminononanoate. S-Adenosyl-L-methionine + 8-Amino-7-oxononanoate <=> S-Adenosyl-4-methylthio-2-oxobutanoate + 7,8-Diaminononanoate (R03231, EC 2.6.1.62). Catalysed by adenosylmethionine---8-amino-7-oxononanoate aminotransferase: bioA (IT774_11150).
Step 4: 7,8-Diaminononanoate <=> Dethiobiotin. ATP + 7,8-Diaminononanoate + CO2 <=> ADP + Orthophosphate + Dethiobiotin (R03182, EC 6.3.3.3). Catalysed by dethiobiotin synthetase: bioD (IT774_11130).
Step 5: Dethiobiotin <=> Biotin. Reaction R01078.

## Assimilatory sulfate reduction, sulfate => H2S (module M00176, partly present)
Step 1: Sulfate <=> Adenylyl sulfate. ATP + Sulfate <=> Diphosphate + Adenylyl sulfate (R00529, EC 2.7.7.4). Catalysed by sulfate adenylyltransferase subunit 1: cysN (IT774_11585); sulfate adenylyltransferase subunit 2: cysD (IT774_11570).
Step 2: Adenylyl sulfate <=> 3'-Phosphoadenylyl sulfate. ATP + Adenylyl sulfate <=> ADP + 3'-Phosphoadenylyl sulfate (R00509, EC 2.7.1.25). Catalysed by adenylylsulfate kinase: cysC (IT774_11575).
Step 3: 3'-Phosphoadenylyl sulfate <=> Sulfite. Thioredoxin + 3'-Phosphoadenylyl sulfate <=> Thioredoxin disulfide + Sulfite + Adenosine 3',5'-bisphosphate (R02021, EC 1.8.4.8). Catalysed by phosphoadenosine phosphosulfate reductase: IT774_02450.
Step 4: Sulfite <=> Hydrogen sulfide. Hydrogen sulfide + 3 NADP+ + 3 H2O <=> Sulfite + 3 NADPH + 3 H+ (R00858, EC 1.8.1.2). Catalysed by sulfite reductase (NADPH) hemoprotein beta-component: cysI (IT774_02445).

## Purine degradation, xanthine => urea (module M00546, partly present)
Step 1: Xanthine <=> Urate. Reaction R02103 (IT774_15790, IT774_15785, xdhA, xdhB, IT774_15780), as in step 7 of module M00958.
Step 2: Urate <=> 5-Hydroxyisourate. Reaction R02106 or R09514.
Step 3: 5-Hydroxyisourate <=> 5-Hydroxy-2-oxo-4-ureido-2,5-dihydro-1H-imidazole-5-carboxylate. 5-Hydroxyisourate + H2O <=> 5-Hydroxy-2-oxo-4-ureido-2,5-dihydro-1H-imidazole-5-carboxylate (R06601, EC 3.5.2.17). Catalysed by 5-hydroxyisourate hydrolase: uraH (IT774_10145).
Step 4: 5-Hydroxy-2-oxo-4-ureido-2,5-dihydro-1H-imidazole-5-carboxylate <=> (S)-Allantoin. 5-Hydroxy-2-oxo-4-ureido-2,5-dihydro-1H-imidazole-5-carboxylate <=> (S)-Allantoin + CO2 (R06604, EC 4.1.1.97). Catalysed by 2-oxo-4-hydroxy-4-carboxy-5-ureidoimidazoline decarboxylase: IT774_10140.
Step 5: (S)-Allantoin <=> Allantoate. (S)-Allantoin + H2O <=> Allantoate (R02425, EC 3.5.2.5). Catalysed by allantoinase: puuE (IT774_10115).
Step 6: Allantoate <=> Urea. Reaction R02422.

## Fatty acid biosynthesis, initiation (module M00082, partly present)
Step 1: Acetyl-CoA <=> Malonyl-CoA. ATP + Acetyl-CoA + HCO3- <=> ADP + Orthophosphate + Malonyl-CoA (R00742, EC 6.4.1.2). Catalysed by acetyl-CoA carboxylase carboxyl transferase subunit beta: IT774_05925.
Step 2: Malonyl-CoA <=> Malonyl-[acyl-carrier protein]. Malonyl-CoA + Acyl-carrier protein <=> CoA + Malonyl-[acyl-carrier protein] (R01626, EC 2.3.1.39). Catalysed by [acyl-carrier-protein] S-malonyltransferase: fabD (IT774_09370).
Step 3: From the substrate of step 1: Acetyl-CoA <=> Acetyl-[acyl-carrier protein]. Reaction R01624.
Step 4: Acetyl-[acyl-carrier protein] + Malonyl-[acyl-carrier protein] <=> Acetoacetyl-[acp]. Reaction R04355 (fabB, fabF), as in step 1 of module M00083.
Alternative to steps 3-4: Acetyl-CoA + Malonyl-[acyl-carrier protein] <=> Acetoacetyl-[acp]. Acetyl-CoA + Malonyl-[acyl-carrier protein] <=> Acetoacetyl-[acp] + CoA + CO2 (R10707, EC 2.3.1.180). Catalysed by 3-oxoacyl-[acyl-carrier-protein] synthase III: IT774_09375.

## Molybdenum cofactor biosynthesis, GTP => molybdenum cofactor (module M00880, partly present)
Step 1: GTP <=> (8S)-3',8-Cyclo-7,8-dihydroguanosine 5'-triphosphate. Reaction R09394.
Step 2: (8S)-3',8-Cyclo-7,8-dihydroguanosine 5'-triphosphate <=> Precursor Z. (8S)-3',8-Cyclo-7,8-dihydroguanosine 5'-triphosphate + H2O <=> Precursor Z + Diphosphate (R11372, EC 4.6.1.17). Catalysed by cyclic pyranopterin monophosphate synthase: moaC (IT774_06420).
Step 3: Precursor Z <=> Molybdopterin. Precursor Z + 2 Thiocarboxy-[sulfur-carrier protein] <=> Molybdopterin + 2 Sulfur-carrier protein (R09395, EC 2.8.1.12). Catalysed by molybdopterin synthase catalytic subunit: IT774_06430.
Step 4: Molybdopterin <=> Adenylated molybdopterin. ATP + Molybdopterin <=> Diphosphate + Adenylated molybdopterin (R09726, EC 2.7.7.75). Catalysed by molybdopterin adenylyltransferase: moaB (IT774_06415).
Step 5: Adenylated molybdopterin <=> Molybdoenzyme molybdenum cofactor. Adenylated molybdopterin + Molybdate <=> Molybdoenzyme molybdenum cofactor + AMP + H2O (R09735, EC 2.10.1.1). Catalysed by molybdopterin molybdotransferase: IT774_09040.

## Ornithine-ammonia cycle (module M00978, partly present)
Step 1: Ammonia <=> L-Glutamine. ATP + L-Glutamate + Ammonia <=> ADP + Orthophosphate + L-Glutamine (R00253, EC 6.3.1.2). Catalysed by glutamine synthetase: glnA (IT774_03025).
Step 2: L-Glutamine <=> Carbamoyl phosphate. Reaction R00575 (carB, IT774_12420, carA), as in step 1 of module M00051.
Step 3: Carbamoyl phosphate <=> L-Citrulline. Carbamoyl phosphate + L-Ornithine <=> Orthophosphate + L-Citrulline (R01398, EC 2.1.3.3). Catalysed by ornithine carbamoyltransferase: IT774_15115.
Step 4: L-Citrulline <=> N-(L-Arginino)succinate. ATP + L-Citrulline + L-Aspartate <=> AMP + Diphosphate + N-(L-Arginino)succinate (R01954, EC 6.3.4.5). Catalysed by argininosuccinate synthase: IT774_15120.
Step 5: N-(L-Arginino)succinate <=> L-Arginine. Reaction R01086.
Step 6: L-Arginine <=> CO2 + Ammonia. Reaction R13308.

## GABA (gamma-Aminobutyrate) shunt (module M00027, partly present)
Step 1: L-Glutamate <=> 4-Aminobutanoate. L-Glutamate <=> 4-Aminobutanoate + CO2 (R00261, EC 4.1.1.15). Catalysed by glutamate decarboxylase: panP.
Step 2: 4-Aminobutanoate <=> Succinate semialdehyde. Reaction R01648 or R10178.
Step 3: Succinate semialdehyde <=> Succinate. Succinate semialdehyde + NAD+ + H2O <=> Succinate + NADH + H+ (R00713, EC 1.2.1.16). Catalysed by succinate-semialdehyde dehydrogenase / glutarate-semialdehyde dehydrogenase: IT774_16065. Alternatively: Succinate semialdehyde + NADP+ + H2O <=> Succinate + NADPH + H+ (R00714, EC 1.2.1.16, 1.2.1.79). Catalysed by succinate-semialdehyde dehydrogenase / glutarate-semialdehyde dehydrogenase: IT774_16065.

## C1-unit interconversion, prokaryotes (module M00140, partly present)
Step 1: Tetrahydrofolate <=> 5,10-Methylenetetrahydrofolate. Reaction R00945 (IT774_05290), as in step 6 of module M00532.
Step 2: 5,10-Methylenetetrahydrofolate <=> 5,10-Methenyltetrahydrofolate. 5,10-Methylenetetrahydrofolate + NADP+ <=> 5,10-Methenyltetrahydrofolate + NADPH (R01220, EC 1.5.1.5). Catalysed by methylenetetrahydrofolate dehydrogenase (NADP+) / methenyltetrahydrofolate cyclohydrolase: folD (IT774_04715).
Step 3: 5,10-Methenyltetrahydrofolate <=> 10-Formyltetrahydrofolate. 5,10-Methenyltetrahydrofolate + H2O <=> 10-Formyltetrahydrofolate + H+ (R01655, EC 3.5.4.9). Catalysed by methylenetetrahydrofolate dehydrogenase (NADP+) / methenyltetrahydrofolate cyclohydrolase: folD.
Step 4: 10-Formyltetrahydrofolate <=> Tetrahydrofolate. Reaction R00943.

## Isoleucine biosynthesis, pyruvate => 2-oxobutanoate (module M00535, partly present)
Step 1: Pyruvate <=> (R)-2-Methylmalate. Reaction R07399.
Step 2: (R)-2-Methylmalate <=> 2-Methylmaleate. (R)-2-Methylmalate <=> 2-Methylmaleate + H2O (R03896, EC 4.2.1.35). Catalysed by 3-isopropylmalate/(R)-2-methylmalate dehydratase large subunit: leuC; 3-isopropylmalate/(R)-2-methylmalate dehydratase small subunit: leuD.
Step 3: 2-Methylmaleate <=> D-erythro-3-Methylmalate. 2-Methylmaleate + H2O <=> D-erythro-3-Methylmalate (R03898, EC 4.2.1.35). Catalysed by 3-isopropylmalate/(R)-2-methylmalate dehydratase large subunit: leuC; 3-isopropylmalate/(R)-2-methylmalate dehydratase small subunit: leuD.
Step 4: D-erythro-3-Methylmalate <=> 2-Oxobutanoate. 2-Oxobutanoate + CO2 + NADH + H+ <=> D-erythro-3-Methylmalate + NAD+ (R00994, EC 1.1.1.85). Catalysed by 3-isopropylmalate dehydrogenase: leuB.

## Galactose degradation, Leloir pathway, galactose => alpha-D-glucose-1P (module M00632, partly present)
Step 1: D-Galactose <=> alpha-D-Galactose (R10619, EC 5.1.3.3). Catalysed by aldose 1-epimerase: IT774_00640.
Step 2: alpha-D-Galactose <=> alpha-D-Galactose 1-phosphate. ATP + alpha-D-Galactose <=> ADP + alpha-D-Galactose 1-phosphate (R01092, EC 2.7.1.6). Catalysed by galactokinase: galK (IT774_00650).
Step 3: alpha-D-Galactose 1-phosphate + UDP-glucose <=> UDP-alpha-D-galactose + D-Glucose 1-phosphate. Reaction R00955.
Step 4: UDP-alpha-D-galactose <=> UDP-glucose. UDP-glucose <=> UDP-alpha-D-galactose (R00291, EC 5.1.3.2). Catalysed by UDP-glucose 4-epimerase: galE (IT774_12955).

## Arginine succinyltransferase pathway, arginine => glutamate (module M00879, partly present)
Step 1: L-Arginine <=> N2-Succinyl-L-arginine. Succinyl-CoA + L-Arginine <=> CoA + N2-Succinyl-L-arginine (R00832, EC 2.3.1.109). Catalysed by arginine N-succinyltransferase: astA (IT774_15265).
Step 2: N2-Succinyl-L-arginine <=> N2-Succinyl-L-ornithine. Reaction R04189.
Step 3: N2-Succinyl-L-ornithine <=> N-Succinyl-L-glutamate 5-semialdehyde. Reaction R04217.
Step 4: N-Succinyl-L-glutamate 5-semialdehyde <=> N-Succinyl-L-glutamate. N-Succinyl-L-glutamate 5-semialdehyde + NAD+ + H2O <=> N-Succinyl-L-glutamate + NADH + H+ (R05049, EC 1.2.1.71). Catalysed by succinylglutamic semialdehyde dehydrogenase: astD (IT774_15270).
Step 5: N-Succinyl-L-glutamate <=> L-Glutamate. N-Succinyl-L-glutamate + H2O <=> L-Glutamate + Succinate (R00411, EC 3.5.1.96). Catalysed by succinylglutamate desuccinylase: astE (IT774_10320).

## C10-C20 isoprenoid biosynthesis, bacteria (module M00364, partly present)
Step 1: Dimethylallyl diphosphate + Isopentenyl diphosphate <=> Geranyl diphosphate. Dimethylallyl diphosphate + Isopentenyl diphosphate <=> Diphosphate + Geranyl diphosphate (R01658, EC 2.5.1.1). Catalysed by farnesyl diphosphate synthase: IT774_05340.
Step 2: Geranyl diphosphate + Isopentenyl diphosphate <=> trans,trans-Farnesyl diphosphate. Geranyl diphosphate + Isopentenyl diphosphate <=> Diphosphate + trans,trans-Farnesyl diphosphate (R02003, EC 2.5.1.10). Catalysed by farnesyl diphosphate synthase: IT774_05340.
Step 3: trans,trans-Farnesyl diphosphate + Isopentenyl diphosphate <=> Geranylgeranyl diphosphate. Reaction R02061.

## GDP-DDmanHep biosynthesis, sedoheptulose-7P => GDP-DDmanHep (module M01028, partly present)
Step 1: Sedoheptulose 7-phosphate <=> D-glycero-alpha-D-manno-Heptose 7-phosphate (R09769, EC 5.3.1.28). Catalysed by D-sedoheptulose 7-phosphate isomerase: IT774_03245.
Step 2: D-glycero-alpha-D-manno-Heptose 7-phosphate <=> D-glycero-alpha-D-manno-Heptose 1,7-bisphosphate. Reaction R09770.
Step 3: D-glycero-alpha-D-manno-Heptose 1,7-bisphosphate <=> D-glycero-alpha-D-manno-Heptose 1-phosphate. D-glycero-alpha-D-manno-Heptose 1,7-bisphosphate + H2O <=> D-glycero-alpha-D-manno-Heptose 1-phosphate + Orthophosphate (R09771, EC 3.1.3.83). Catalysed by D-glycero-D-manno-heptose 1,7-bisphosphate phosphatase: IT774_08460.
Step 4: D-glycero-alpha-D-manno-Heptose 1-phosphate <=> GDP-D-glycero-alpha-D-manno-heptose. Reaction R09772.

## Further reactions
3-Hydroxypropionyl-CoA <=> Propenoyl-CoA. 3-Hydroxypropionyl-CoA <=> Propenoyl-CoA + H2O (R03045, EC 4.2.1.17). Catalysed by 3-hydroxyacyl-CoA dehydrogenase / enoyl-CoA hydratase / 3-hydroxybutyryl-CoA epimerase / enoyl-CoA isomerase: fadB.
3-Oxo-OPC8-CoA <=> OPC6-CoA. OPC6-CoA + Acetyl-CoA <=> CoA + 3-Oxo-OPC8-CoA (R07891, EC 2.3.1.16). Catalysed by acetyl-CoA acyltransferase: fadA.
3-Oxo-OPC6-CoA <=> OPC4-CoA. OPC4-CoA + Acetyl-CoA <=> CoA + 3-Oxo-OPC6-CoA (R07895, EC 2.3.1.16). Catalysed by acetyl-CoA acyltransferase: fadA.
3-Oxo-OPC4-CoA <=> (+)-7-Isojasmonic acid CoA. (+)-7-Isojasmonic acid CoA + Acetyl-CoA <=> CoA + 3-Oxo-OPC4-CoA (R07899, EC 2.3.1.16). Catalysed by acetyl-CoA acyltransferase: fadA.
2-Oxoglutarate <=> L-Glutamate. L-Glutamate + NADP+ + H2O <=> 2-Oxoglutarate + Ammonia + NADPH + H+ (R00248, EC 1.4.1.13, 1.4.1.4). Catalysed by glutamate dehydrogenase (NADP+): gdhA (IT774_08860); glutamate synthase (NADPH) large chain: gltB (IT774_03185); glutamate synthase (NADPH) small chain: IT774_03180.
L-Methionine <=> S-Adenosyl-L-methionine. Orthophosphate + Diphosphate + S-Adenosyl-L-methionine <=> ATP + L-Methionine + H2O (R00177, EC 2.5.1.6). Catalysed by S-adenosylmethionine synthetase: metK (IT774_13420).
5'-Methylthioadenosine <=> 5-Methylthio-D-ribose. 5'-Methylthioadenosine + H2O <=> Adenine + 5-Methylthio-D-ribose (R01401, EC 3.2.2.9). Catalysed by adenosylhomocysteine nucleosidase: IT774_03165.
5'-Methylthioadenosine <=> S-Methyl-5-thio-D-ribose 1-phosphate. 5'-Methylthioadenosine + Orthophosphate <=> Adenine + S-Methyl-5-thio-D-ribose 1-phosphate (R01402, EC 2.4.2.28). Catalysed by purine-nucleoside/S-methyl-5'-thioadenosine phosphorylase / adenosine deaminase: pgeF.
5-Phospho-alpha-D-ribose 1-diphosphate + L-Glutamine <=> 5-Phosphoribosylamine. 5-Phosphoribosylamine + Diphosphate + L-Glutamate <=> L-Glutamine + 5-Phospho-alpha-D-ribose 1-diphosphate + H2O (R01072, EC 2.4.2.14). Catalysed by amidophosphoribosyltransferase: purF (IT774_05945).
Aminoimidazole ribotide <=> 5-Carboxyamino-1-(5-phospho-D-ribosyl)imidazole. ATP + Aminoimidazole ribotide + HCO3- <=> ADP + Orthophosphate + 5-Carboxyamino-1-(5-phospho-D-ribosyl)imidazole (R07404, EC 6.3.4.18). Catalysed by 5-(carboxyamino)imidazole ribonucleotide synthase: IT774_14885.
1-(5-Phospho-D-ribosyl)-5-amino-4-imidazolecarboxylate <=> 1-(5'-Phosphoribosyl)-5-amino-4-(N-succinocarboxamide)-imidazole. ATP + 1-(5-Phospho-D-ribosyl)-5-amino-4-imidazolecarboxylate + L-Aspartate <=> ADP + Orthophosphate + 1-(5'-Phosphoribosyl)-5-amino-4-(N-succinocarboxamide)-imidazole (R04591, EC 6.3.2.6). Catalysed by phosphoribosylaminoimidazole-succinocarboxamide synthase: purC (IT774_07195).
1-(5'-Phosphoribosyl)-5-amino-4-(N-succinocarboxamide)-imidazole <=> 1-(5'-Phosphoribosyl)-5-amino-4-imidazolecarboxamide. 1-(5'-Phosphoribosyl)-5-amino-4-(N-succinocarboxamide)-imidazole <=> Fumarate + 1-(5'-Phosphoribosyl)-5-amino-4-imidazolecarboxamide (R04559, EC 4.3.2.2). Catalysed by adenylosuccinate lyase: purB.
1-(5'-Phosphoribosyl)-5-amino-4-imidazolecarboxamide <=> 1-(5'-Phosphoribosyl)-5-formamido-4-imidazolecarboxamide. 10-Formyltetrahydrofolate + 1-(5'-Phosphoribosyl)-5-amino-4-imidazolecarboxamide <=> Tetrahydrofolate + 1-(5'-Phosphoribosyl)-5-formamido-4-imidazolecarboxamide (R04560, EC 2.1.2.3). Catalysed by phosphoribosylaminoimidazolecarboxamide formyltransferase / IMP cyclohydrolase: purH (IT774_15935).
1-(5'-Phosphoribosyl)-5-formamido-4-imidazolecarboxamide <=> IMP. IMP + H2O <=> 1-(5'-Phosphoribosyl)-5-formamido-4-imidazolecarboxamide (R01127, EC 3.5.4.10). Catalysed by phosphoribosylaminoimidazolecarboxamide formyltransferase / IMP cyclohydrolase: purH.
trans-Anhydromevalonate 5-phosphate <=> Isopentenyl phosphate. trans-Anhydromevalonate 5-phosphate <=> Isopentenyl phosphate + CO2 (R12895, EC 4.1.1.126). Catalysed by flavin prenyltransferase: IT774_00560.
5-Oxopentanoate <=> Glutarate. 5-Oxopentanoate + NAD+ + H2O <=> Glutarate + NADH + H+ (R02401, EC 1.2.1.20). Catalysed by succinate-semialdehyde dehydrogenase / glutarate-semialdehyde dehydrogenase: IT774_16065.
Glutaryl-CoA <=> Crotonoyl-CoA. Glutaryl-CoA + Electron-transferring flavoprotein <=> Crotonoyl-CoA + Reduced electron-transferring flavoprotein + CO2 (R02488, EC 1.3.8.6). Catalysed by glutaryl-CoA dehydrogenase: IT774_01635.
Thiamin monophosphate <=> Thiamin diphosphate. ATP + Thiamin monophosphate <=> ADP + Thiamin diphosphate (R00617, EC 2.7.4.16). Catalysed by thiamine-monophosphate kinase: thiL (IT774_05325).
Demethylmenaquinol <=> Menaquinol. Demethylmenaquinol + S-Adenosyl-L-methionine <=> Menaquinol + S-Adenosyl-L-homocysteine (R09736, EC 2.1.1.163). Catalysed by demethylmenaquinone methyltransferase / 2-methoxy-6-polyprenyl-1,4-benzoquinol methylase: ubiE.
UDP-glucose <=> UDP-glucuronate. UDP-glucose + H2O + 2 NAD+ <=> UDP-glucuronate + 2 NADH + 2 H+ (R00286, EC 1.1.1.22). Catalysed by UDPglucose 6-dehydrogenase: IT774_12900.
Adenosyl cobyrinate hexaamide <=> Adenosyl cobinamide. ATP + Adenosyl cobyrinate hexaamide + (R)-1-Aminopropan-2-ol <=> ADP + Orthophosphate + Adenosyl cobinamide (R07302, EC 6.3.1.10). Catalysed by adenosylcobinamide-phosphate synthase: IT774_03160.
Adenosyl cobyrinate hexaamide <=> Adenosyl cobinamide phosphate. Adenosyl cobyrinate hexaamide + D-1-Aminopropan-2-ol O-phosphate + ATP <=> Adenosyl cobinamide phosphate + ADP + Orthophosphate (R06529, EC 6.3.1.10). Catalysed by adenosylcobinamide-phosphate synthase: IT774_03160.
5-Carboxy-2-pentenoyl-CoA <=> (3S)-3-Hydroxyadipyl-CoA. 5-Carboxy-2-pentenoyl-CoA + H2O <=> (3S)-3-Hydroxyadipyl-CoA (R06942, EC 4.2.1.17). Catalysed by 3-hydroxyacyl-CoA dehydrogenase / enoyl-CoA hydratase / 3-hydroxybutyryl-CoA epimerase / enoyl-CoA isomerase: fadB.
(3S)-3-Hydroxyadipyl-CoA <=> 3-Oxoadipyl-CoA. (3S)-3-Hydroxyadipyl-CoA + NAD+ <=> 3-Oxoadipyl-CoA + NADH + H+ (R06941, EC 1.1.1.35). Catalysed by 3-hydroxyacyl-CoA dehydrogenase / enoyl-CoA hydratase / 3-hydroxybutyryl-CoA epimerase / enoyl-CoA isomerase: fadB.
3-Oxoadipyl-CoA <=> Succinyl-CoA. Succinyl-CoA + Acetyl-CoA <=> CoA + 3-Oxoadipyl-CoA (R00829, EC 2.3.1.16). Catalysed by acetyl-CoA acyltransferase: fadA.
Coproporphyrin III <=> Fe-coproporphyrin III. Fe-coproporphyrin III + 2 H+ <=> Coproporphyrin III + Fe2+ (R11329, EC 4.99.1.9). Catalysed by protoporphyrin/coproporphyrin ferrochelatase: IT774_01125.
D-Mannose 1-phosphate <=> GDP-mannose. GTP + D-Mannose 1-phosphate <=> Diphosphate + GDP-mannose (R00885, EC 2.7.7.13). Catalysed by mannose-1-phosphate guanylyltransferase: IT774_08685.
Oxaloacetate <=> L-Aspartate. L-Aspartate + 2-Oxoglutarate <=> Oxaloacetate + L-Glutamate (R00355, EC 2.6.1.1). Catalysed by aspartate aminotransferase: IT774_09120.
Pyruvate <=> L-Alanine. L-Alanine + 2-Oxoglutarate <=> Pyruvate + L-Glutamate (R00258, EC 2.6.1.2). Catalysed by alanine-synthesizing transaminase: IT774_09240.
Anthraniloyl-CoA <=> 2-Methylquinolin-4-ol. Anthraniloyl-CoA + 2 Malonyl-CoA <=> 2-Methylquinolin-4-ol + 3 CO2 + 3 CoA (R12049, EC 2.3.1.-). Catalysed by acyl carrier protein: acpP (IT774_09360).
Indoleglycerol phosphate <=> Indole. Indoleglycerol phosphate <=> Indole + D-Glyceraldehyde 3-phosphate (R02340, EC 4.2.1.20). Catalysed by tryptophan synthase alpha chain: trpA; tryptophan synthase beta chain: trpB.
5,10-Methylenetetrahydrofolate <=> 5-Methyltetrahydrofolate. 5-Methyltetrahydrofolate + NAD+ <=> 5,10-Methylenetetrahydrofolate + NADH + H+ (R07168, EC 1.5.1.54). Catalysed by methylenetetrahydrofolate reductase (NADH): metF (IT774_01510).
2-Dehydro-3-deoxy-D-gluconate <=> 2-Dehydro-3-deoxy-6-phospho-D-gluconate. ATP + 2-Dehydro-3-deoxy-D-gluconate <=> ADP + 2-Dehydro-3-deoxy-6-phospho-D-gluconate (R01541, EC 2.7.1.45). Catalysed by 2-dehydro-3-deoxygluconokinase: IT774_12805.
Thiamin monophosphate <=> Thiamine. Thiamin monophosphate + H2O <=> Thiamine + Orthophosphate (R02135, EC 3.1.3.1, 3.1.3.100). Catalysed by alkaline phosphatase: IT774_04425, IT774_11040, IT774_11045, IT774_13450; ribosome biogenesis GTPase / thiamine phosphate phosphatase: rsgA (IT774_15005).
UDP-N-acetyl-alpha-D-glucosamine <=> UDP-2-acetamido-2,6-dideoxy-beta-L-arabino-hexos-4-ulose. UDP-N-acetyl-alpha-D-glucosamine <=> UDP-2-acetamido-2,6-dideoxy-beta-L-arabino-hexos-4-ulose + H2O (R09697, EC 4.2.1.115). Catalysed by UDP-N-acetylglucosamine 4,6-dehydratase: pseB (IT774_12455).
2-trans,6-trans-Farnesal <=> Farnesoic acid. 2-trans,6-trans-Farnesal + NAD+ + H2O <=> Farnesoic acid + NADH + H+ (R08146, EC 1.2.1.3). Catalysed by aldehyde dehydrogenase (NAD+): IT774_14820.
Isocitrate <=> Glyoxylate. Isocitrate <=> Succinate + Glyoxylate (R00479, EC 4.1.3.1). Catalysed by isocitrate/methylisocitrate lyase: IT774_04415.
Starch <=> Maltodextrin. Starch + n H2O <=> (n+1) Maltodextrin (R11261, EC 3.2.1.68). Catalysed by isoamylase: glgX (IT774_07015).
S-Adenosyl-L-homocysteine <=> S-Ribosyl-L-homocysteine. S-Adenosyl-L-homocysteine + H2O <=> S-Ribosyl-L-homocysteine + Adenine (R00194, EC 3.2.2.9). Catalysed by adenosylhomocysteine nucleosidase: IT774_03165.
L-Tryptophan <=> 7-Chloro-L-tryptophan. L-Tryptophan + FADH2 + Cl- + Oxygen + H+ <=> 7-Chloro-L-tryptophan + FAD + 2 H2O (R09570, EC 1.14.19.9). Catalysed by tryptophan 7-halogenase: IT774_00685, IT774_03000.
Pseudaminic acid <=> CMP-pseudaminic acid. Pseudaminic acid + CTP <=> CMP-pseudaminic acid + Diphosphate (R09843, EC 2.7.7.81). Catalysed by pseudaminic acid cytidylyltransferase: pseF (IT774_12395).
(2R)-3-Sulfolactate <=> 3-Sulfopyruvate. (2R)-3-Sulfolactate + NAD+ <=> 3-Sulfopyruvate + NADH + H+ (R07136, EC 1.1.1.37). Catalysed by malate dehydrogenase: mdh.
3-Oxopropanoate <=> Acetyl-CoA. 3-Oxopropanoate + CoA + NAD+ <=> Acetyl-CoA + CO2 + NADH + H+ (R00705, EC 1.2.1.18, 1.2.1.27). Catalysed by malonate-semialdehyde dehydrogenase (acetylating) / methylmalonate-semialdehyde dehydrogenase: IT774_08485.
3-Oxopropanoate <=> Acetyl-CoA. 3-Oxopropanoate + CoA + NADP+ <=> Acetyl-CoA + CO2 + NADPH + H+ (R00706, EC 1.2.1.18). Catalysed by malonate-semialdehyde dehydrogenase (acetylating) / methylmalonate-semialdehyde dehydrogenase: IT774_08485.
O-Phospho-L-homoserine <=> L-Threonine. O-Phospho-L-homoserine + H2O <=> L-Threonine + Orthophosphate (R01466, EC 4.2.3.1). Catalysed by threonine synthase: thrC (IT774_03360).
Reduced FMN <=> FMN. Reduced FMN + NAD+ <=> FMN + NADH + H+ (R05705, EC 1.5.1.41). Catalysed by NAD(P)H-flavin reductase: fre (IT774_01665).
Acetoacetate <=> (R)-3-Hydroxybutanoate. (R)-3-Hydroxybutanoate + NAD+ <=> Acetoacetate + NADH + H+ (R01361, EC 1.1.1.30). Catalysed by 3-hydroxybutyrate dehydrogenase: IT774_10720.
L-Serine <=> Pyruvate. L-Serine <=> Pyruvate + Ammonia (R00220, EC 4.3.1.17). Catalysed by L-serine dehydratase: IT774_08300.
3-Aminopropanal <=> beta-Alanine. 3-Aminopropanal + NAD+ + H2O <=> beta-Alanine + NADH + H+ (R00904, EC 1.2.1.3). Catalysed by aldehyde dehydrogenase (NAD+): IT774_14820.
8-Amino-7-(carboxyamino)nonanoate <=> Dethiobiotin. 8-Amino-7-(carboxyamino)nonanoate + ATP <=> Dethiobiotin + ADP + Orthophosphate (R12934, EC 6.3.3.3). Catalysed by dethiobiotin synthetase: bioD.
L-Glutamate + L-Cysteine <=> gamma-L-Glutamyl-L-cysteine. ATP + L-Glutamate + L-Cysteine <=> ADP + Orthophosphate + gamma-L-Glutamyl-L-cysteine (R00894, EC 6.3.2.2). Catalysed by glutamate---cysteine ligase: IT774_11860.
1D-myo-Inositol 3-phosphate <=> myo-Inositol. 1D-myo-Inositol 3-phosphate + H2O <=> myo-Inositol + Orthophosphate (R01187, EC 3.1.3.25). Catalysed by myo-inositol-1(or 4)-monophosphatase: suhB (IT774_04515).
L-Arginine <=> Agmatine. L-Arginine <=> Agmatine + CO2 (R00566, EC 4.1.1.19). Catalysed by arginine decarboxylase: speA (IT774_15775).
N4-Acetylaminobutanal <=> 4-Acetamidobutanoate. N4-Acetylaminobutanal + NAD+ + H2O <=> 4-Acetamidobutanoate + NADH + H+ (R05050, EC 1.2.1.3). Catalysed by aldehyde dehydrogenase (NAD+): IT774_14820.
(S)-Malate <=> Pyruvate + CO2. (S)-Malate + NADP+ <=> Pyruvate + CO2 + NADPH + H+ (R00216, EC 1.1.1.40). Catalysed by malate dehydrogenase (oxaloacetate-decarboxylating)(NADP+): IT774_01520.
sn-Glycerol 3-phosphate <=> 1-Acyl-sn-glycerol 3-phosphate. sn-Glycerol 3-phosphate + Acyl-CoA <=> 1-Acyl-sn-glycerol 3-phosphate + CoA (R00851, EC 2.3.1.15). Catalysed by glycerol-3-phosphate O-acyltransferase: plsB (IT774_16325).
1-Acyl-sn-glycerol 3-phosphate <=> Phosphatidate. Phosphatidate + CoA <=> 1-Acyl-sn-glycerol 3-phosphate + Acyl-CoA (R02241, EC 2.3.1.51). Catalysed by 1-acyl-sn-glycerol-3-phosphate acyltransferase: IT774_02980.
2,5-Dioxopentanoate <=> 2-Oxoglutarate. 2,5-Dioxopentanoate + NADP+ + H2O <=> 2-Oxoglutarate + NADPH + H+ (R00264, EC 1.2.1.3). Catalysed by aldehyde dehydrogenase (NAD+): IT774_14820.
(S)-1-Pyrroline-5-carboxylate <=> L-Proline. L-Proline + NAD+ <=> (S)-1-Pyrroline-5-carboxylate + NADH + H+ (R01248, EC 1.5.1.2). Catalysed by pyrroline-5-carboxylate reductase: IT774_03400.
3-(Methylthio)propanoyl-CoA <=> 3-(Methylthio)acryloyl-CoA. 3-(Methylthio)propanoyl-CoA + Acceptor <=> 3-(Methylthio)acryloyl-CoA + Reduced acceptor (R11130, EC 1.3.99.41). Catalysed by 3-(methylsulfanyl)propanoyl-CoA dehydrogenase: IT774_06475.
1,6-Anhydro-N-acetyl-beta-muramate <=> N-Acetylmuramic acid 6-phosphate. ATP + 1,6-Anhydro-N-acetyl-beta-muramate + H2O <=> ADP + N-Acetylmuramic acid 6-phosphate (R12755, EC 2.7.1.170). Catalysed by anhydro-N-acetylmuramic acid kinase: IT774_03115.
Chorismate <=> Prephenate (R01715, EC 5.4.99.5). Catalysed by chorismate mutase / prephenate dehydratase: pheA (IT774_11385).
Prephenate <=> Phenylpyruvate. Prephenate <=> Phenylpyruvate + H2O + CO2 (R01373, EC 4.2.1.51). Catalysed by chorismate mutase / prephenate dehydratase: pheA.
Phenylpyruvate <=> L-Phenylalanine. L-Phenylalanine + 2-Oxoglutarate <=> Phenylpyruvate + L-Glutamate (R00694, EC 2.6.1.1, 2.6.1.9). Catalysed by aspartate aminotransferase: IT774_09120; histidinol-phosphate aminotransferase: hisC.
L-Arogenate <=> L-Phenylalanine. L-Arogenate <=> L-Phenylalanine + H2O + CO2 (R00691, EC 4.2.1.51). Catalysed by chorismate mutase / prephenate dehydratase: pheA.
Starch <=> D-Glucose 1-phosphate. Starch + Orthophosphate <=> Amylose + D-Glucose 1-phosphate (R02111, EC 2.4.1.1). Catalysed by glycogen phosphorylase: IT774_10385; 4-alpha-glucanotransferase: malQ (IT774_07005); pullulanase: pulA (IT774_02905).
Hexadecanoic acid <=> Palmitoyl-CoA. ATP + Hexadecanoic acid + CoA <=> AMP + Palmitoyl-CoA + Diphosphate (R01280, EC 6.2.1.3). Catalysed by long-chain-fatty-acid---CoA ligase: IT774_00165, fadD (IT774_05710), IT774_06355.
D-Ribose 5-phosphate <=> 5-Phospho-alpha-D-ribose 1-diphosphate. ATP + D-Ribose 5-phosphate <=> AMP + 5-Phospho-alpha-D-ribose 1-diphosphate (R01049, EC 2.7.6.1). Catalysed by ribose-phosphate pyrophosphokinase: IT774_10500.
2-Oxoadipate <=> Glutaryl-CoA. 2-Oxoadipate + CoA + NAD+ <=> Glutaryl-CoA + CO2 + NADH + H+ (R01933, EC 1.2.1.-). Catalysed by dihydrolipoyl dehydrogenase: lpdA; 2-oxoglutarate dehydrogenase E2 component (dihydrolipoamide succinyltransferase): odhB.
Malonyl-[acyl-carrier protein] + Hexadecanoyl-[acp] <=> 3-Oxostearoyl-[acp]. Hexadecanoyl-[acp] + Malonyl-[acyl-carrier protein] <=> 3-Oxostearoyl-[acp] + Acyl-carrier protein + CO2 (R07762, EC 2.3.1.179, 2.3.1.41). Catalysed by 3-oxoacyl-[acyl-carrier-protein] synthase I: fabB; 3-oxoacyl-[acyl-carrier-protein] synthase II: fabF.
3-Oxostearoyl-[acp] <=> (3R)-3-Hydroxyoctadecanoyl-[acyl-carrier protein]. 3-Oxostearoyl-[acp] + NADPH + H+ <=> (3R)-3-Hydroxyoctadecanoyl-[acyl-carrier protein] + NADP+ (R07763, EC 1.1.1.100). Catalysed by 3-oxoacyl-[acyl-carrier protein] reductase: fabG.
(3R)-3-Hydroxyoctadecanoyl-[acyl-carrier protein] <=> (2E)-Octadecenoyl-[acp]. (3R)-3-Hydroxyoctadecanoyl-[acyl-carrier protein] <=> (2E)-Octadecenoyl-[acp] + H2O (R07764, EC 2.3.1.-, 4.2.1.-). Catalysed by 3-hydroxyacyl-[acyl-carrier-protein] dehydratase: fabZ.
Retinol <=> Retinal. Retinol + NAD+ <=> Retinal + NADH + H+ (R02124, EC 1.1.1.1). Catalysed by S-(hydroxymethyl)glutathione dehydrogenase / alcohol dehydrogenase: IT774_02385.
CoA <=> Acyl-carrier protein. CoA + Apo-[acyl-carrier protein] <=> Adenosine 3',5'-bisphosphate + Acyl-carrier protein (R01625, EC 2.7.8.7). Catalysed by holo-[acyl-carrier protein] synthase: IT774_13830.
Acyl-carrier protein <=> Pantetheine 4'-phosphate. Acyl-carrier protein + H2O <=> Pantetheine 4'-phosphate + Apo-[acyl-carrier protein] (R01623, EC 3.1.4.14). Catalysed by acyl carrier protein phosphodiesterase: IT774_10785.
Pantetheine 4'-phosphate <=> Dephospho-CoA. Dephospho-CoA + H2O <=> Pantetheine 4'-phosphate + AMP (R03036, EC 3.6.1.9). Catalysed by nucleoside triphosphate diphosphatase: mazG (IT774_13815).
Acetoacetyl-CoA <=> Acetoacetate. Succinyl-CoA + Acetoacetate <=> Succinate + Acetoacetyl-CoA (R00410, EC 2.8.3.5). Catalysed by 3-oxoacid CoA-transferase subunit A: IT774_08325.
(S)-3-Hydroxybutanoyl-CoA <=> (R)-3-Hydroxybutanoyl-CoA (R03276, EC 5.1.2.3). Catalysed by 3-hydroxyacyl-CoA dehydrogenase / enoyl-CoA hydratase / 3-hydroxybutyryl-CoA epimerase / enoyl-CoA isomerase: fadB.
Crotonoyl-CoA <=> Butanoyl-CoA. Butanoyl-CoA + NAD+ <=> Crotonoyl-CoA + NADH + H+ (R01171, EC 1.3.1.44). Catalysed by enoyl-[acyl-carrier protein] reductase / trans-2-enoyl-CoA reductase (NAD+): IT774_02175.
Propanoyl-CoA <=> 2-Methylacetoacetyl-CoA. Propanoyl-CoA + Acetyl-CoA <=> CoA + 2-Methylacetoacetyl-CoA (R00927, EC 2.3.1.16). Catalysed by acetyl-CoA acyltransferase: fadA.
Propanoyl-CoA <=> Enzyme N6-(S-propyldihydrolipoyl)lysine. Propanoyl-CoA + Enzyme N6-(dihydrolipoyl)lysine <=> CoA + Enzyme N6-(S-propyldihydrolipoyl)lysine (R10998, EC 2.3.1.168). Catalysed by 2-oxoisovalerate dehydrogenase E2 component (dihydrolipoyl transacylase): IT774_08250.
L-Glutamate <=> L-Glutamine. L-Glutamine + H2O <=> L-Glutamate + Ammonia (R00256, EC 6.3.5.5). Catalysed by carbamoyl-phosphate synthase large subunit: carB, IT774_12420; carbamoyl-phosphate synthase small subunit: carA.
2-Oxoglutarate <=> L-Glutamate. 2 L-Glutamate + NADP+ <=> L-Glutamine + 2-Oxoglutarate + NADPH + H+ (R00114, EC 1.4.1.13). Catalysed by glutamate synthase (NADPH) large chain: gltB; glutamate synthase (NADPH) small chain: IT774_03180.
L-Glutamate <=> (S)-1-Pyrroline-5-carboxylate. (S)-1-Pyrroline-5-carboxylate + NAD+ + 2 H2O <=> L-Glutamate + NADH + H+ (R00707, EC 1.2.1.88). Catalysed by RHH-type transcriptional regulator, proline utilization regulon repressor / proline dehydrogenase / delta 1-pyrroline-5-carboxylate dehydrogenase: putA.
2-Oxoglutarate <=> L-Glutamate. L-Glutamate + NAD+ + H2O <=> 2-Oxoglutarate + Ammonia + NADH + H+ (R00243, EC 1.4.1.2). Catalysed by glutamate dehydrogenase: IT774_08150.
(4R)-4-Hydroxy-2-oxoglutarate <=> L-erythro-4-Hydroxyglutamate. L-erythro-4-Hydroxyglutamate + 2-Oxoglutarate <=> (4R)-4-Hydroxy-2-oxoglutarate + L-Glutamate (R05052, EC 2.6.1.1). Catalysed by aspartate aminotransferase: IT774_09120.
L-erythro-4-Hydroxyglutamate <=> L-1-Pyrroline-3-hydroxy-5-carboxylate. L-1-Pyrroline-3-hydroxy-5-carboxylate + NAD+ + 2 H2O <=> L-erythro-4-Hydroxyglutamate + NADH + H+ (R04444, EC 1.2.1.88). Catalysed by RHH-type transcriptional regulator, proline utilization regulon repressor / proline dehydrogenase / delta 1-pyrroline-5-carboxylate dehydrogenase: putA.
L-erythro-4-Hydroxyglutamate <=> L-1-Pyrroline-3-hydroxy-5-carboxylate. L-1-Pyrroline-3-hydroxy-5-carboxylate + NADP+ + 2 H2O <=> L-erythro-4-Hydroxyglutamate + NADPH + H+ (R04445, EC 1.2.1.88). Catalysed by RHH-type transcriptional regulator, proline utilization regulon repressor / proline dehydrogenase / delta 1-pyrroline-5-carboxylate dehydrogenase: putA.
L-erythro-4-Hydroxyglutamate <=> L-4-Hydroxyglutamate semialdehyde. L-erythro-4-Hydroxyglutamate + NADH + H+ <=> L-4-Hydroxyglutamate semialdehyde + NAD+ + H2O (R05051, EC 1.2.1.88). Catalysed by RHH-type transcriptional regulator, proline utilization regulon repressor / proline dehydrogenase / delta 1-pyrroline-5-carboxylate dehydrogenase: putA.
(4R)-4-Hydroxy-2-oxoglutarate <=> L-erythro-4-Hydroxyglutamate. D-Aspartate + (4R)-4-Hydroxy-2-oxoglutarate <=> Oxaloacetate + L-erythro-4-Hydroxyglutamate (R05053, EC 2.6.1.21). Catalysed by D-alanine transaminase: IT774_09205.
L-Serine + Glyoxylate <=> Glycine + Hydroxypyruvate. L-Serine + Pyruvate <=> Hydroxypyruvate + L-Alanine (R00585, EC 2.6.1.51). Catalysed by alanine-glyoxylate transaminase / serine-glyoxylate transaminase / serine-pyruvate transaminase: IT774_08230.
